One subsystem of 1703345.0 (lanl/friendlyNets), a genome-scale metabolic model of Niastella vici: 6 reactions and 10 genes.
The model file names no subsystems; reactions are grouped by the subsystem or pathway that their identifiers have in BiGG, VMH, KEGG or MetaCyc, so a group may be only a fragment of its pathway.

1. glycerone-phosphate phosphate-lyase (methylglyoxal-forming), EC 4.2.3.3
   Glycerone-phosphate -> 2-Oxopropanal + Phosphate  (cytosol)
   Genes: WP_081145058.1

2. aldose reductase (methylglyoxal), EC 1.1.1.-
   NADPH + H+ + 2-Oxopropanal <-> Acetol + NADP  (cytosol)
   Genes: WP_081152593.1

3. Propionyladenylate:CoA propionyltransferase, EC 6.2.1.1, 6.2.1.17
   Propionyladenylate + CoA -> AMP + H+ + Propionyl-CoA  (cytosol)
   Genes: WP_081144679.1 or WP_081147489.1

4. propanoyl-CoA:formate C-propanoyltransferase, EC 2.3.1.-, 2.3.1.54
   Formate + Propionyl-CoA -> CoA + 2-Oxobutyrate  (cytosol)

5. 2-oxobutanoate:ferredoxin 2-oxidoreductase (CoA-propanoylating), EC 1.2.7.1, 1.2.7.2
   CoA + 2-Oxobutyrate + 2 Oxidizedferredoxin -> CO2 + H+ + Propionyl-CoA + 2 Reducedferredoxin  (cytosol)

6. Propane-1,3-diol:NAD+ 1-oxidoreductase, EC 1.1.1.1, 1.1.1.202
   Propanal + NADH + H+ <-> Optal + NAD  (cytosol)
   Genes: WP_081155663.1 or WP_216823449.1 or WP_081155606.1 or WP_081144998.1 or WP_081149985.1 or WP_216823361.1

Subsystem: Propanoate metabolism